Zea_mays_SEED_model (dengxiao01/model_contorl): fatty acid salvage
Organism: Zea mays
3 reactions.
The model file names no subsystems; reactions are grouped by the subsystem or pathway that their identifiers have in BiGG, VMH, KEGG or MetaCyc, so a group may be only a fragment of its pathway.

- ATP + CoA + Decanoate → PPi + AMP + H+ + Decanoyl-CoA in the stroma_0. fatty-acid--CoA ligase (decanoate), peroxisomal (EC 6.2.1.3), encoded by unknown gene.
- ATP + CoA + Decanoate → PPi + AMP + H+ + Decanoyl-CoA in the endoplasmic_Reticulum_0. fatty-acid--CoA ligase (decanoate), peroxisomal (EC 6.2.1.3), encoded by unknown gene.
- ATP + CoA + Decanoate → PPi + AMP + H+ + Decanoyl-CoA in the peroxisome_0. fatty-acid--CoA ligase (decanoate), peroxisomal (EC 6.2.1.3), encoded by unknown gene.